Lactobacillus brevis BSO 464 (Tjmoutinho/Lactobacillus): genome-scale metabolic model of Levilactobacillus brevis BSO 464
File 1334191.3.xml in the GitHub repository Tjmoutinho/Lactobacillus.

The model has 1033 reactions, 1100 metabolites and 548 genes. Metabolites by compartment: cytosol 998, extracellular 102.
The model file names no subsystems; reactions are grouped by the subsystem or pathway that their identifiers have in BiGG, VMH, KEGG or MetaCyc, so a group may be only a fragment of its pathway.

Subsystems (reactions, genes):
- Reactions with no subsystem: 287, 219
- Transport: 107, 93
- Exchange and demand reactions: 103, 0
- Purine metabolism: 50, 36
- Pyrimidine metabolism: 44, 33
- Glycolysis / Gluconeogenesis: 22, 32
- Fatty acid biosynthesis: 18, 4
- Porphyrin and chlorophyll metabolism: 18, 4
- Pentose phosphate pathway: 16, 24
- Pentose and glucuronate interconversions: 15, 26
- Arginine and proline metabolism: 14, 14
- Amino sugar and nucleotide sugar metabolism: 14, 14
- Fatty acid elongation: 13, 2
- Galactose metabolism: 13, 8
- Alanine, aspartate and glutamate metabolism: 11, 13
- Pantothenate and CoA biosynthesis: 10, 5
- Glycine, serine and threonine metabolism: 10, 12
- Nicotinate and nicotinamide metabolism: 10, 8
- Terpenoid backbone biosynthesis: 9, 9
- Glycerophospholipid metabolism: 9, 9
- Pyruvate metabolism: 9, 11
- Ubiquinone and other terpenoid-quinone biosynthesis: 9, 4
- Starch and sucrose metabolism: 8, 14
- Primary bile acid biosynthesis: 8, 6
- Riboflavin metabolism: 8, 6
- One carbon pool by folate: 8, 5
- Peptidoglycan biosynthesis: 7, 4
- Thiamine metabolism: 7, 9
- Propanoate metabolism: 6, 11
- Anthocyanin biosynthesis: 6, 1
- Glyoxylate and dicarboxylate metabolism: 6, 7
- Cysteine and methionine metabolism: 5, 5
- Glutathione metabolism: 5, 8
- Vitamin B6 metabolism: 5, 2
- Glycerolipid metabolism: 5, 9
- Fructose and mannose metabolism: 5, 5
- Sphingolipid metabolism: 4, 5
- Benzoate degradation: 4, 4
- Streptomycin biosynthesis: 4, 5
- Atrazine degradation: 4, 3
- Retinol metabolism: 4, 5
- Histidine metabolism: 4, 4
- alpha-Linolenic acid metabolism: 3, 1
- beta-Alanine metabolism: 3, 4
- Taurine and hypotaurine metabolism: 3, 4
- Fatty Acid Degradation: 3, 6
- Valine, leucine and isoleucine degradation: 3, 2
- Butanoate metabolism: 3, 2
- Lysine biosynthesis: 3, 0
- Drug metabolism - cytochrome P450: 3, 4
- D-Glutamine and D-glutamate metabolism: 3, 2
- Methane metabolism: 2, 4
- Ascorbate and aldarate metabolism: 2, 2
- Inositol phosphate metabolism: 2, 1
- Phenylalanine metabolism: 2, 2
- Steroid biosynthesis: 2, 1
- Arachidonic acid metabolism: 2, 1
- Ether lipid metabolism: 2, 1
- Lysine degradation: 2, 1
- Chloroalkane and chloroalkene degradation: 2, 4
- sophoraflavanone G biosynthesis: 2, 2
- Naphthalene degradation: 2, 4
- Carbon fixation in photosynthetic organisms: 2, 3
- D-Alanine metabolism: 2, 2
- Carotenoid biosynthesis: 2, 2
- Glycosphingolipid biosynthesis - ganglio series: 2, 2
- Tyrosine metabolism: 2, 5
- Folate biosynthesis: 2, 1
- glycine betaine biosynthesis IV (from glycine): 2, 0
- superpathway of chorismate metabolism: 2, 0
- S-adenosyl-L-methionine cycle I: 1, 1
- superpathway of (Kdo)2-lipid A biosynthesis: 1, 2
- (aminomethyl)phosphonate degradation: 1, 1
- Phosphonate and phosphinate metabolism: 1, 1
- 2-deoxy-D-glucose 6-phosphate degradation: 1, 2
- pyruvate fermentation to opines: 1, 1
- L-proline biosynthesis II (from arginine): 1, 3
- poly(ribitol phosphate) wall teichoic acid biosynthesis I (B. subtilis): 1, 1
- fructan biosynthesis: 1, 1
- glycerol degradation I: 1, 2
- citrate lyase activation: 1, 1
- Clavulanic acid biosynthesis: 1, 2
- acetyl-CoA fermentation to butanoate II: 1, 1
- Synthesis and degradation of ketone bodies: 1, 1
- Phenylalanine, tyrosine and tryptophan biosynthesis: 1, 1
- 1,3-propanediol biosynthesis (engineered): 1, 1
- Lipoic acid metabolism: 1, 3
- succinoglycan biosynthesis: 1, 1
- Selenocompound metabolism: 1, 2
- Flavone and flavonol biosynthesis: 1, 2
- rubber biosynthesis: 1, 1
- Nitrogen metabolism: 1, 1
- heterolactic fermentation: 1, 2
- ATP biosynthesis: 1, 5
- Citrate cycle (TCA cycle): 1, 1
- Lipopolysaccharide biosynthesis: 1, 1
- superpathway of methylglyoxal degradation: 1, 2
- aerobic respiration I (cytochrome c): 1, 1
- lactose degradation II: 1, 1
- Geraniol degradation: 1, 1
- Toluene degradation: 1, 1
- Cyanoamino acid metabolism: 1, 1
- ophiobolin F biosynthesis: 1, 1
- Metabolism of xenobiotics by cytochrome P450: 1, 4
- Drug metabolism - other enzymes: 1, 1
- C5-Branched dibasic acid metabolism: 1, 1
- sedoheptulose bisphosphate bypass: 1, 2
- pentose phosphate pathway (oxidative branch) I: 1, 1
- Xylene degradation: 1, 1
- superpathway of pentose and pentitol degradation: 1, 1
- Valine, leucine and isoleucine biosynthesis: 1, 0
- L-leucine degradation I: 1, 0
- L-isoleucine degradation I: 1, 0
- enterobacterial common antigen biosynthesis: 1, 0

Biomass reaction GramPositiveBiomass auto biomass: 41.2914 ATP + 0.00793966 NAD + 0.00793966 NADP + 0.00793966 CoA + 0.00793966 FAD + 0.00793966 Pyridoxal phosphate + 0.00793966 S-Adenosyl-L-methionine + 0.261005 L-Glutamate + 0.00793966 Heme + 0.00793966 Mn2+ + 0.409331 Glycine + 0.00793966 Zn2+ + 0.267561 L-Alanine + 0.0424026 GTP + 0.323695 L-Lysine + 0.148326 L-Aspartate + 0.00793966 GSH + 0.00793966 Sulfate + 0.193398 L-Arginine + 0.0261242 CTP + 0.261005 L-Glutamine + 0.216753 L-Serine + 0.00793966 TPP + 0.00793966 Cu2+ + 0.113498 L-Methionine + 0.0282247 UTP + 0.00793966 Ca2+ + 0.0544956 L-Tryptophan + 0.176189 L-Phenylalanine + 41.257 H+ + 0.11104 L-Tyrosine + 0.056954 L-Cysteine + 0.00793966 Tetrahydrofolate + 0.00793966 Cl- + 0.34746 L-Leucine + 0.0147085 dATP + 0.00793966 Putrescine + 0.0819482 L-Histidine + 0.161028 L-Proline + 0.148326 L-Asparagine + 0.00793966 Co2+ + 0.307716 L-Valine + 0.186842 L-Threonine + 0.00793966 Calomide + 0.00793966 10-Formyltetrahydrofolate + 0.00793966 K+ + 0.00793966 Riboflavin + 0.0121662 dGTP + 0.00793966 Mg + 0.00793966 Spermidine + 0.270429 L-Isoleucine + 0.00793966 5-Methyltetrahydrofolate + 0.0121662 dCTP + 0.0147085 TTP + 0.00793966 Siroheme + 0.00180606 Bactoprenyl diphosphate + 0.00793966 Fe2+ + 0.00793966 fe3 + 0.00180606 tcam + 0.00793966 ACP + 0.00793966 2-Demethylmenaquinone 8 + 0.00793966 Menaquinone 8 + 0.00858713 phosphatidylethanolamine dioctadecanoyl + 0.00858713 Phosphatidylglycerol dioctadecanoyl + 0.00793966 Ubiquinone-8 + 0.00180606 Peptidoglycan polymer (n subunits) + 0.00180606 glycerol teichoic acid (n=45), linked, unsubstituted + 0.00180606 glycerol teichoic acid (n=45), linked, D-ala substituted + 0.00180606 glycerol teichoic acid (n=45), linked, glucose substituted + 0.00858713 Diisoheptadecanoylphosphatidylethanolamine + 0.00858713 Dianteisoheptadecanoylphosphatidylethanolamine + 0.00858713 Diisoheptadecanoylphosphatidylglycerol + 0.00858713 Dianteisoheptadecanoylphosphatidylglycerol + 0.00180606 Stearoyllipoteichoic acid (n=24), linked, unsubstituted + 0.00180606 Isoheptadecanoyllipoteichoic acid (n=24), linked, unsubstituted + 0.00180606 Anteisoheptadecanoyllipoteichoic acid (n=24), linked, unsubstituted + 0.00180606 Stearoyllipoteichoic acid (n=24), linked, glucose substituted + 0.00180606 Isoheptadecanoyllipoteichoic acid (n=24), linked, glucose substituted + 0.00180606 Anteisoheptadecanoyllipoteichoic acid (n=24), linked, glucose substituted + 0.00180606 Stearoyllipoteichoic acid (n=24), linked, N-acetyl-D-glucosamine + 0.00180606 Isoheptadecanoyllipoteichoic acid (n=24), linked, N-acetyl-D-glucosamine + 0.00180606 Anteisoheptadecanoyllipoteichoic acid (n=24), linked, N-acetyl-D-glucosamine + 0.00180606 Stearoyllipoteichoic acid (n=24), linked, D-alanine substituted + 0.00180606 Isoheptadecanoyllipoteichoic acid (n=24), linked, D-alanine substituted + 0.00180606 Anteisoheptadecanoyllipoteichoic acid (n=24), linked, D-alanine substituted + 0.00858713 Stearoylcardiolipin (B. subtilis) + 0.00858713 Isoheptadecanoylcardiolipin (B. subtilis) + 0.00858713 Anteisoheptadecanoylcardiolipin (B. subtilis) + Protein biosynthesis + DNA replication + RNA transcription => 45.354 H2O + 41.257 ADP + 41.2491 Phosphate + 0.184896 PPi + 0.00793966 Dimethylbenzimidazole + 0.00793966 Cobinamide + Biomass + 0.00793966 apo-ACP + 0.00722423 Peptidoglycan polymer (n-1 subunits)